Path2Models BMID000000142051: Butanoate metabolism
Organism: Chlamydia psittaci GR9
3 reactions and 7 genes.
The model assigns no subsystems; reactions are grouped by the KEGG pathway of their KEGG reaction, so a group may be only a fragment of its pathway. Arrows are two-way because the pipeline did not curate directions.

1. Succinate:ubiquinone oxidoreductase, EC 1.3.5.1
   succinate(2-) + Ubiquinone <=> Ubiquinol + fumarate(2-)  (intracellular)
   Genes: B598_1037 or B598_1038 or B598_1039

2. Acetyl-CoA:formate C-acetyltransferase, EC 1.97.1.4, 2.3.1.54
   CoA + pyruvate <=> acetyl-CoA(4-) + formate  (intracellular)
   Genes: B598_0522 or B598_0523 or B598_0524 or B598_1000

3. pyruvate:ferredoxin 2-oxidoreductase (CoA-acetylating), EC 1.2.7.-, 1.2.7.1
   H(+) + CO(2) + reduced ferredoxin + acetyl-CoA(4-) <=> CoA + oxidized ferredoxin + pyruvate  (intracellular)
   Genes: B598_0522 or B598_0523 or B598_0524 or B598_1000